One subsystem of KBase model GCF_000008305.1, a genome-scale metabolic model of Mesoplasma florum L1: 7 reactions.
The model file names no subsystems; reactions are grouped by the subsystem or pathway that their identifiers have in BiGG, VMH, KEGG or MetaCyc, so a group may be only a fragment of its pathway.

1. Succinate-semialdehyde:NADP+ oxidoreductase, EC 1.2.1.16, 1.2.1.79
   NADPH + Succinate + 2 H+ -> H2O + NADP + 4-Oxobutanoate  (cytosol)

2. 4-Aminobutanoate:2-oxoglutarate aminotransferase, EC 2.6.1.19
   L-Glutamate + 4-Oxobutanoate -> 2-Oxoglutarate + GABA  (cytosol)

3. L-Glutamate:NAD+ oxidoreductase (deaminating), EC 1.4.1.2, 1.4.1.3, 1.4.1.4
   NADH + NH3 + 2-Oxoglutarate + H+ -> H2O + NAD + L-Glutamate  (cytosol)

4. (S)-1-pyrroline-5-carboxylate:NAD+ oxidoreductase, EC 1.5.1.12
   NADH + L-Glutamate + H+ -> 2 H2O + NAD + 1-Pyrroline-5-carboxylate  (cytosol)

5. L-Alanine:NAD+ oxidoreductase (deaminating), EC 1.4.1.1
   NADH + NH3 + Pyruvate + H+ -> H2O + NAD + L-Alanine  (cytosol)

6. L-aspartate 4-carboxy-lyase (L-alanine-forming), EC 4.1.1.12
   CO2 + L-Alanine -> L-Aspartate + H+  (cytosol)

7. N-Carbamoyl-L-aspartate amidohydrolase, EC 3.5.1.7
   CO2 + NH3 + L-Aspartate -> H2O + 2 H+ + N-Carbamoyl-L-aspartate  (cytosol)

Subsystem: Alanine, aspartate and glutamate metabolism